Path2Models BMID000000141013: Folate biosynthesis
Organism: Yersinia pestis bv. Antiqua (strain Antiqua)
29 reactions and 28 genes.
The model assigns no subsystems; reactions are grouped by the KEGG pathway of their KEGG reaction, so a group may be only a fragment of its pathway. Arrows are two-way because the pipeline did not curate directions.

1. dihydrofolate:NAD+ oxidoreductase (MNXR14999_i), EC 1.5.1.3
   H(+) + NADH(2-) + folate <=> dihydrofolate(2-) + NAD(+)  (intracellular)
   Genes: YPA_4079

2. 5,6,7,8-tetrahydrofolate:NAD+ oxidoreductase (MNXR14705_i), EC 1.5.1.3
   H(+) + NADH(2-) + dihydrofolate(2-) <=> (6S)-5,6,7,8-tetrahydrofolate + NAD(+)  (intracellular)
   Genes: YPA_4079

3. 5,6,7,8-tetrahydrofolate:NAD+ oxidoreductase (MNXR14706_i), EC 1.5.1.3
   2 H(+) + 2 NADH(2-) + folate <=> (6S)-5,6,7,8-tetrahydrofolate + 2 NAD(+)  (intracellular)
   Genes: YPA_4079

4. 5,6,7,8-tetrahydrofolate:NADP+ oxidoreductase (MNXR1561_i), EC 1.5.1.3
   H(+) + dihydrofolate(2-) + NADPH <=> NADP(+) + (6S)-5,6,7,8-tetrahydrofolate  (intracellular)
   Genes: YPA_4079 or MetaCyc_GHZU_4174_MONOMER

5. dihydrofolate:NADP+ oxidoreductase (MNXR2269_i), EC 1.5.1.3
   H(+) + NADPH + folate <=> dihydrofolate(2-) + NADP(+)  (intracellular)
   Genes: YPA_4079

6. 7,8-dihydropteroate:L-glutamate ligase (ADP-forming) (MNXR32670_i), EC 6.3.2.12, 6.3.2.17
   H(+) + dihydrofolate(2-) + ADP + phosphate <=> ATP + L-glutamate + 7,8-dihydropteroate  (intracellular)
   Genes: YPA_2075 or MetaCyc_GHZU_2125_MONOMER

7. 2-amino-4-hydroxy-6-hydroxymethyl-7,8-dihydropteridine-diphosphate:4-aminobenzoate 2-amino-4-hydroxydihydropteridine-6-methenyltransferase (MNXR55231_i), EC 2.5.1.15
   2-Amino-4-hydroxy-6-hydroxymethyl-7,8-dihydropteridine diphosphate + 4-aminobenzoate <=> diphosphate(3-) + 7,8-dihydropteroate  (intracellular)
   Genes: YPA_0051 or MetaCyc_GHZU_59_MONOMER

8. 2-amino-4-hydroxy-6-hydroxymethyl-7,8-dihydropteridine:4-aminobenzoate 2-amino-4-hydroxydihydropteridine-6-methenyltransferase (MNXR1587_i), EC 2.5.1.15
   H2O + 7,8-dihydropteroate <=> 4-aminobenzoate + 2-amino-6-(hydroxymethyl)-7,8-dihydropteridin-4-ol  (intracellular)
   Genes: YPA_0051

9. ATP:2-amino-4-hydroxy-6-hydroxymethyl-7,8-dihydropteridine 6'-pyrophosphotransferase (MNXR55638_i), EC 2.7.6.3
   H(+) + 2-Amino-4-hydroxy-6-hydroxymethyl-7,8-dihydropteridine diphosphate + AMP <=> ATP + 2-amino-6-(hydroxymethyl)-7,8-dihydropteridin-4-ol  (intracellular)
   Genes: YPA_2901 or MetaCyc_GHZU_2967_MONOMER

10. 2-amino-4-hydroxy-6-(D-erythro-1,2,3-trihydroxypropyl)-7,8-dihydropteridine glycolaldehyde-lyase (MNXR1567_i), EC 4.1.2.25
   7,8-dihydroneopterin <=> glycolaldehyde + 2-amino-6-(hydroxymethyl)-7,8-dihydropteridin-4-ol  (intracellular)
   Genes: YPA_3142 or MetaCyc_GHZU_3211_MONOMER

11. 4-amino-4-deoxychorismate pyruvate-lyase (MNXR467_i), EC 4.1.3.38
   H(+) + pyruvate + 4-aminobenzoate <=> 4-amino-4-deoxychorismate(1-)  (intracellular)
   Genes: YPA_1922 or MetaCyc_GHZU_1972_MONOMER

12. chorismate:L-glutamine aminotransferase (MNXR30623_i), EC 2.6.1.85
   chorismate(2-) + L-glutamine zwitterion <=> 4-amino-4-deoxychorismate(1-) + L-glutamate  (intracellular)
   Genes: YPA_1145 or YPA_3300 or MetaCyc_GHZU_1185_MONOMER or MetaCyc_GHZU_3370_MONOMER

13. Tetrahydrofolyl-[Glu](n):L-glutamate gamma-ligase (ADP-forming) (MNXR36005_i), EC 6.3.2.17
   Tetrahydrofolyl-[Glu](n) + ATP + L-glutamate <=> Tetrahydrofolyl-[Glu](n) + ADP + phosphate  (intracellular)
   Genes: YPA_2075

14. Tetrahydrofolate:L-glutamate gamma-ligase (ADP-forming) (MNXR55940_i), EC 6.3.2.17
   ATP + (6S)-5,6,7,8-tetrahydrofolate + L-glutamate <=> a tetrahydrofolate-glutamate + ADP + phosphate  (intracellular)
   Genes: YPA_2075

15. GTP 8,9-lyase (cyclic pyranopterin monophosphate-forming) (MNXR61132_i), EC 4.1.99.18
   H2O + GTP <=> diphosphate(3-) + cyclic pyranopterin monophosphate hydrate  (intracellular)
   Genes: YPA_1066 or YPA_1067

16. R09395 (MNXR61133_i)
   cyclic pyranopterin monophosphate hydrate + 2 a sulfur acceptor <=> Molybdopterin  (intracellular)
   Genes: YPA_1068 or YPA_1069

17. R04638 (MNXR1717_i), EC 3.6.1.-, 3.6.1.n4
   H2O + 7,8-dihydroneopterin 3'-triphosphate(4-) <=> H(+) + diphosphate(3-) + 7,8-dihydroneopterin 3'-phosphate(2-)  (intracellular)

18. R04621 (MNXR1716_i), EC 3.6.1.-
   phosphate + 7,8-dihydroneopterin <=> 7,8-dihydroneopterin 3'-phosphate(2-) + H2O  (intracellular)

19. 5,6,7,8-tetrahydrofolate:NADP+ oxidoreductase (MNXR14707_i), EC 1.5.1.3
   2 H(+) + 2 NADPH + folate <=> 2 NADP(+) + (6S)-5,6,7,8-tetrahydrofolate  (intracellular)
   Genes: YPA_4079

20. 7-aminomethyl-7-carbaguanine:NADP+ oxidoreductase (MNXR8748_i), EC 1.7.1.13
   3 H(+) + 7-cyano-7-deazaguanine + 2 NADPH <=> 7-ammoniomethyl-7-deazaguanine + 2 NADP(+)  (intracellular)
   Genes: YPA_0508 or MetaCyc_GHZU_531_MONOMER

21. GTP 8,9-hydrolase (MNXR59148_i), EC 3.5.4.16
   H(+) + H2O + GTP <=> Formamidopyrimidine nucleoside triphosphate  (intracellular)
   Genes: YPA_0800

22. formamidopyrimidine nucleoside triphosphate amidohydrolase (MNXR59764_i), EC 3.5.4.16
   H2O + Formamidopyrimidine nucleoside triphosphate <=> 2 H(+) + formate + triaminopyrimidine triphosphate  (intracellular)
   Genes: YPA_0800

23. 2,5-Diaminopyrimidine nucleoside triphosphate mutase (MNXR59765_i), EC 3.5.4.16
   H(+) + triaminopyrimidine triphosphate <=> 2,5-Diamino-6-(5'-triphosphoryl-3',4'-trihydroxy-2'-oxopentyl)- amino-4-oxopyrimidine  (intracellular)
   Genes: YPA_0800

24. 2-Amino-4-hydroxy-6-(erythro-1,2,3-trihydroxypropyl) dihydropteridine triphosphate hydrolase (MNXR59688_i), EC 3.5.4.16
   H(+) + H2O + 7,8-dihydroneopterin 3'-triphosphate(4-) <=> 2,5-Diamino-6-(5'-triphosphoryl-3',4'-trihydroxy-2'-oxopentyl)- amino-4-oxopyrimidine  (intracellular)
   Genes: YPA_0800

25. 7-carboxy-7-carbaguanine:ammonia ligase (ADP-forming) (MNXR19155_i), EC 6.3.4.20
   H(+) + H2O + 7-cyano-7-deazaguanine + ADP + phosphate <=> NH4(+) + ATP + 7-carboxy-7-deazaguanine  (intracellular)
   Genes: YPA_2645

26. 6-carboxy-5,6,7,8-tetrahydropterin ammonia-lyase (MNXR61298_i), EC 4.3.99.3
   H(+) + 6-carboxy-5,6,7,8-tetrahydropterin <=> NH4(+) + 7-carboxy-7-deazaguanine  (intracellular)
   Genes: YPA_2872

27. 2-Amino-4-hydroxy-6-(erythro-1,2,3-trihydroxypropyl) dihydropteridine triphosphate phosphohydrolase (alkaline optimum) (MNXR603_i), EC 3.1.3.1
   3 H2O + 7,8-dihydroneopterin 3'-triphosphate(4-) <=> 2 H(+) + 3 phosphate + 7,8-dihydroneopterin  (intracellular)
   Genes: YPA_1647

28. 2-amino-4-hydroxy-6-(erythro-1,2,3-trihydroxypropyl) dihydropteridine triphosphate lyase (MNXR4511_i), EC 4.2.3.12
   H(+) + triphosphate(4-) + 6-pyruvoyl-5,6,7,8-tetrahydropterin <=> H(+) + 7,8-dihydroneopterin 3'-triphosphate(4-)  (intracellular)
   Genes: YPA_2871 or MetaCyc_GHZU_2937_MONOMER

29. 7,8-dihydroneopterin 3'-triphosphate acetaldehyde-lyase (6-carboxy-5,6,7,8-tetrahydropterin and triphosphate-forming) (MNXR19140_i), EC 4.1.2.50
   H(+) + H2O + 7,8-dihydroneopterin 3'-triphosphate(4-) <=> 2 H(+) + 6-carboxy-5,6,7,8-tetrahydropterin + triphosphate(4-) + acetaldehyde  (intracellular)
   Genes: YPA_2871

Genes: YPA_4079, MetaCyc_GHZU_4174_MONOMER, YPA_1145, YPA_3300, MetaCyc_GHZU_1185_MONOMER, MetaCyc_GHZU_3370_MONOMER, YPA_1922, MetaCyc_GHZU_1972_MONOMER, YPA_2075, MetaCyc_GHZU_2125_MONOMER, YPA_0051, MetaCyc_GHZU_59_MONOMER, YPA_2901, MetaCyc_GHZU_2967_MONOMER, YPA_3142, MetaCyc_GHZU_3211_MONOMER, YPA_0800, YPA_1647, YPA_2871, MetaCyc_GHZU_2937_MONOMER, YPA_1066, YPA_1067, YPA_1068, YPA_1069, YPA_2872, YPA_2645, YPA_0508, MetaCyc_GHZU_531_MONOMER